Lreu_LR4 (Lactobacillus_reuteri_MM41A_GEM): Cell Envelope Biosynthesis
Organism: Limosilactobacillus reuteri
87 reactions and 38 genes.
The model file names no subsystems; reactions are grouped by the subsystem or pathway that their identifiers have in BiGG, VMH, KEGG or MetaCyc, so a group may be only a fragment of its pathway.

1. 3-oxoacyl-[acyl-carrier-protein] reductase (n-C12:1), EC 1.1.1.100
   3-oxo-cis-dodec-5-enoyl-[acyl-carrier protein] + H+ + NADPH → (R)-3-hydroxy-cis-dodec-5-enoyl-[acyl-carrier protein] + NADP+  (cytosol)
   Genes: DKZ21_09460
   MetaNetX MNXR94943

2. 3-hydroxyacyl-[acyl-carrier-protein] dehydratase (n-C12:1), EC 4.2.1.61
   (R)-3-hydroxy-cis-dodec-5-enoyl-[acyl-carrier protein] → H2O + Trans-3-cis-5-dodecenoyl-[acyl-carrier protein]  (cytosol)
   Genes: b0954_missing or DKZ21_09445
   MetaNetX MNXR94878

3. Enoyl-[acyl-carrier-protein] reductase (NADH) (n-C12:1), EC 1.3.1.9
   H+ + NADH + Trans-3-cis-5-dodecenoyl-[acyl-carrier protein] → Cis-dodec-5-enoyl-[acyl-carrier protein] (n-C12:1) + NAD+  (cytosol)
   Genes: DKZ21_09425
   MetaNetX MNXR97849

4. Enoyl-[acyl-carrier-protein] reductase (NADPH) (n-C12:1), EC 1.3.1.10
   H+ + NADPH + Trans-3-cis-5-dodecenoyl-[acyl-carrier protein] → Cis-dodec-5-enoyl-[acyl-carrier protein] (n-C12:1) + NADP+  (cytosol)
   Genes: DKZ21_09425
   MetaNetX MNXR97850

5. 3-oxoacyl-[acyl-carrier-protein] reductase (n-C14:1), EC 1.1.1.100
   3-oxo-cis-myristol-7-eoyl-[acyl-carrier protein] + H+ + NADPH → (R)-3-hydroxy-cis-myristol-7-eoyl-[acyl-carrier protein] + NADP+  (cytosol)
   Genes: DKZ21_09460
   MetaNetX MNXR94945

6. 3-hydroxyacyl-[acyl-carrier-protein] dehydratase (n-C14:1), EC 4.2.1.61
   (R)-3-hydroxy-cis-myristol-7-eoyl-[acyl-carrier protein] → H2O + Trans-3-cis-7-myristoleoyl-[acyl-carrier protein]  (cytosol)
   Genes: b0954_missing or DKZ21_09445
   MetaNetX MNXR94880

7. Enoyl-[acyl-carrier-protein] reductase (NADH) (n-C14:1), EC 1.3.1.9
   H+ + NADH + Trans-3-cis-7-myristoleoyl-[acyl-carrier protein] → NAD+ + Cis-tetradec-7-enoyl-[acyl-carrier protein] (n-C14:1)  (cytosol)
   Genes: DKZ21_09425
   MetaNetX MNXR97853

8. fatty-acyl-ACP hydrolase, EC 3.1.2.14
   H2O + Cis-tetradec-7-enoyl-[acyl-carrier protein] (n-C14:1) ⇌ Acyl carrier protein + H+ + tetradecenoate (n-C14:1)  (cytosol)
   Genes: DKZ21_04850

9. fatty-acyl-ACP hydrolase, EC 3.1.2.21
   Dodecanoyl-ACP (n-C12:0ACP) + H2O ⇌ Acyl carrier protein + Dodecanoate + H+  (cytosol)
   Genes: DKZ21_04850

10. fatty-acyl-ACP hydrolase, EC 3.1.2.14
   H2O + Myristoyl-ACP (n-C14:0ACP) ⇌ Acyl carrier protein + H+ + tetradecanoate  (cytosol)
   Genes: DKZ21_04850

11. fatty-acyl-ACP hydrolase, EC 3.1.2.14
   H2O + Palmitoyl-ACP (n-C16:0ACP) ⇌ Acyl carrier protein + H+ + Hexadecanoate (n-C16:0)  (cytosol)
   Genes: DKZ21_04850

12. fatty-acyl-ACP hydrolase, EC 3.1.2.14
   H2O + Hexadecanoyl acyl carrier protein ⇌ Acyl carrier protein + H+ + hexadecenoate (n-C16:1)  (cytosol)
   Genes: DKZ21_04850

13. Enoyl-[acyl-carrier-protein] reductase (NADPH) (n-C14:1), EC 1.3.1.10
   H+ + NADPH + Trans-3-cis-7-myristoleoyl-[acyl-carrier protein] → NADP+ + Cis-tetradec-7-enoyl-[acyl-carrier protein] (n-C14:1)  (cytosol)
   Genes: DKZ21_09425
   MetaNetX MNXR97854

14. 3-oxoacyl-[acyl-carrier-protein] reductase (n-C16:1), EC 1.1.1.100
   3-oxo-cis-palm-9-eoyl-[acyl-carrier protein] + H+ + NADPH → (R)-3-hydroxy-cis-palm-9-eoyl-[acyl-carrier protein] + NADP+  (cytosol)
   Genes: DKZ21_09460
   MetaNetX MNXR94947

15. 3-hydroxyacyl-[acyl-carrier-protein] dehydratase (n-C16:1), EC 4.2.1.61
   (R)-3-hydroxy-cis-palm-9-eoyl-[acyl-carrier protein] → H2O + Trans-3-cis-9-palmitoleoyl-[acyl-carrier protein]  (cytosol)
   Genes: b0954_missing or DKZ21_09445
   MetaNetX MNXR94882

16. Enoyl-[acyl-carrier-protein] reductase (NADH) (n-C16:1), EC 1.3.1.9
   H+ + NADH + Trans-3-cis-9-palmitoleoyl-[acyl-carrier protein] → Hexadecanoyl acyl carrier protein + NAD+  (cytosol)
   Genes: DKZ21_09425
   MetaNetX MNXR97857

17. 3-oxoacyl-[acyl-carrier-protein] synthase (n-C18:1), EC 2.3.1.179
   H+ + Hexadecanoyl acyl carrier protein + Malonyl acyl carrier protein → 3-oxo-cis-vacc-11-enoyl-[acyl-carrier protein] + Acyl carrier protein + CO2  (cytosol)
   Genes: DKZ21_09455
   MetaNetX MNXR94962

18. 3-oxoacyl-[acyl-carrier-protein] reductase (n-C18:1), EC 1.1.1.100
   3-oxo-cis-vacc-11-enoyl-[acyl-carrier protein] + H+ + NADPH → (R)-3-hydroxy-cis-vacc-11-enoyl-[acyl-carrier protein] + NADP+  (cytosol)
   Genes: DKZ21_09460
   MetaNetX MNXR94949

19. 3-hydroxyacyl-[acyl-carrier-protein] dehydratase (n-C18:1), EC 4.2.1.61
   (R)-3-hydroxy-cis-vacc-11-enoyl-[acyl-carrier protein] → H2O + Trans-3-cis-11-vacceoyl-[acyl-carrier protein]  (cytosol)
   Genes: b0954_missing or DKZ21_09445
   MetaNetX MNXR94884

20. Enoyl-[acyl-carrier-protein] reductase (NADH) (n-C18:1), EC 1.3.1.9
   H+ + NADH + Trans-3-cis-11-vacceoyl-[acyl-carrier protein] → NAD+ + Cis Octadec 2 enoyl acyl carrier protein  (cytosol)
   Genes: DKZ21_09425
   MetaNetX MNXR97861

21. Enoyl-[acyl-carrier-protein] reductase (NADPH) (n-C18:1), EC 1.3.1.10
   H+ + NADPH + Trans-3-cis-11-vacceoyl-[acyl-carrier protein] → NADP+ + Cis Octadec 2 enoyl acyl carrier protein  (cytosol)
   Genes: DKZ21_09425
   MetaNetX MNXR97862

22. Enoyl-[acyl-carrier-protein] reductase (NADPH) (n-C16:1), EC 1.3.1.10
   H+ + NADPH + Trans-3-cis-9-palmitoleoyl-[acyl-carrier protein] → Hexadecanoyl acyl carrier protein + NADP+  (cytosol)
   Genes: DKZ21_09425
   MetaNetX MNXR97858

23. 3-oxoacyl-[acyl-carrier-protein] reductase (n-C4:0), EC 1.1.1.100
   Acetoacetyl acyl carrier protein + H+ + NADPH ⇌ (3R)-3-Hydroxyacyl-[acyl-carrier protein] + NADP+  (cytosol)
   Genes: DKZ21_09460
   MetaNetX MNXR94950

24. 3-hydroxyacyl-[acyl-carrier-protein] dehydratase (n-C4:0), EC 4.2.1.58
   (3R)-3-Hydroxyacyl-[acyl-carrier protein] → But 2 enoyl acyl carrier protein + H2O  (cytosol)
   Genes: b0954_missing or DKZ21_09445
   MetaNetX MNXR94885

25. Enoyl-[acyl-carrier-protein] reductase (NADH) (n-C4:0), EC 2.3.1.-
   But 2 enoyl acyl carrier protein + H+ + NADH → Butyryl acyl carrier protein + NAD+  (cytosol)
   Genes: DKZ21_09425
   MetaNetX MNXR97863

26. 3-oxoacyl-[acyl-carrier-protein] synthase (n-C6:0), EC 2.3.1.86
   Butyryl acyl carrier protein + H+ + Malonyl acyl carrier protein → 3-Oxohexanoyl-[acyl-carrier protein] + Acyl carrier protein + CO2  (cytosol)
   Genes: DKZ21_09455 or b2323_missing
   MetaNetX MNXR94963

27. 3-oxoacyl-[acyl-carrier-protein] reductase (n-C6:0), EC 1.1.1.100, 2.3.1.-, 2.3.1.85, 2.3.1.86
   3-Oxohexanoyl-[acyl-carrier protein] + H+ + NADPH ⇌ (R)-3-Hydroxyhexanoyl-[acyl-carrier protein] + NADP+  (cytosol)
   Genes: DKZ21_09460
   KEGG R04953; MetaNetX MNXR94952

28. 3-hydroxyacyl-[acyl-carrier-protein] dehydratase (n-C6:0), EC 2.3.1.-, 2.3.1.85, 2.3.1.86, 4.2.1.58, 4.2.1.59
   (R)-3-Hydroxyhexanoyl-[acyl-carrier protein] → H2O + Trans-Hex-2-enoyl-[acyl-carrier protein]  (cytosol)
   Genes: b0954_missing or DKZ21_09445
   KEGG R04954; MetaNetX MNXR94887

29. Enoyl-[acyl-carrier-protein] reductase (NADH) (n-C6:0), EC 2.3.1.-
   H+ + NADH + Trans-Hex-2-enoyl-[acyl-carrier protein] → Hexanoyl acyl carrier protein + NAD+  (cytosol)
   Genes: DKZ21_09425
   MetaNetX MNXR97865

30. 3-oxoacyl-[acyl-carrier-protein] synthase (n-C8:0), EC 2.3.1.86
   H+ + Hexanoyl acyl carrier protein + Malonyl acyl carrier protein → 3-Oxooctanoyl-[acyl-carrier protein] + Acyl carrier protein + CO2  (cytosol)
   Genes: b2323_missing or DKZ21_09455
   MetaNetX MNXR94964

31. 3-oxoacyl-[acyl-carrier-protein] reductase (n-C8:0), EC 1.1.1.100, 2.3.1.-, 2.3.1.85, 2.3.1.86
   3-Oxooctanoyl-[acyl-carrier protein] + H+ + NADPH ⇌ (R)-3-Hydroxyoctanoyl-[acyl-carrier protein] + NADP+  (cytosol)
   Genes: DKZ21_09460
   KEGG R04536; MetaNetX MNXR94953

32. 3-hydroxyacyl-[acyl-carrier-protein] dehydratase (n-C8:0), EC 2.3.1.-, 2.3.1.85, 2.3.1.86, 4.2.1.58, 4.2.1.59, 4.2.1.61
   (R)-3-Hydroxyoctanoyl-[acyl-carrier protein] → H2O + Trans-Oct-2-enoyl-[acyl-carrier protein]  (cytosol)
   Genes: b0954_missing or DKZ21_09445
   KEGG R04537; MetaNetX MNXR94888

33. Enoyl-[acyl-carrier-protein] reductase (NADH) (n-C8:0), EC 2.3.1.-
   H+ + NADH + Trans-Oct-2-enoyl-[acyl-carrier protein] → NAD+ + Octanoyl acyl carrier protein  (cytosol)
   Genes: DKZ21_09425
   MetaNetX MNXR97867

34. 3-oxoacyl-[acyl-carrier-protein] synthase (n-C10:0), EC 2.3.1.86
   H+ + Malonyl acyl carrier protein + Octanoyl acyl carrier protein → 3-Oxodecanoyl-[acyl-carrier protein] + Acyl carrier protein + CO2  (cytosol)
   Genes: b2323_missing or DKZ21_09455
   MetaNetX MNXR94954

35. 3-oxoacyl-[acyl-carrier-protein] reductase (n-C10:0), EC 1.1.1.100, 2.3.1.-, 2.3.1.85, 2.3.1.86
   3-Oxodecanoyl-[acyl-carrier protein] + H+ + NADPH ⇌ (R)-3-Hydroxydecanoyl-[acyl-carrier protein] + NADP+  (cytosol)
   Genes: DKZ21_09460
   KEGG R04534; MetaNetX MNXR94941

36. 3-hydroxyacyl-[acyl-carrier-protein] dehydratase (n-C10:0), EC 2.3.1.-, 2.3.1.85, 2.3.1.86, 4.2.1.58, 4.2.1.59, 4.2.1.60, 4.2.1.61
   (R)-3-Hydroxydecanoyl-[acyl-carrier protein] → H2O + Trans-Dec-2-enoyl-[acyl-carrier protein]  (cytosol)
   Genes: b0954_missing or DKZ21_09445
   KEGG R04535; MetaNetX MNXR94876

37. Enoyl-[acyl-carrier-protein] reductase (NADH) (n-C10:0), EC 2.3.1.-
   H+ + NADH + Trans-Dec-2-enoyl-[acyl-carrier protein] → Decanoyl-ACP (n-C10:0ACP) + NAD+  (cytosol)
   Genes: DKZ21_09425
   MetaNetX MNXR97845

38. 3-oxoacyl-[acyl-carrier-protein] synthase (n-C12:0), EC 2.3.1.86
   Decanoyl-ACP (n-C10:0ACP) + H+ + Malonyl acyl carrier protein → 3-Oxododecanoyl-[acyl-carrier protein] + Acyl carrier protein + CO2  (cytosol)
   Genes: DKZ21_09455 or b2323_missing
   MetaNetX MNXR94955

39. 3-oxoacyl-[acyl-carrier-protein] reductase (n-C12:0), EC 1.1.1.100, 2.3.1.-, 2.3.1.85, 2.3.1.86
   3-Oxododecanoyl-[acyl-carrier protein] + H+ + NADPH ⇌ (R)-3-Hydroxydodecanoyl-[acyl-carrier protein] + NADP+  (cytosol)
   Genes: DKZ21_09460
   KEGG R04964; MetaNetX MNXR94942

40. 3-hydroxyacyl-[acyl-carrier-protein] dehydratase (n-C12:0), EC 2.3.1.-, 2.3.1.85, 2.3.1.86, 4.2.1.58, 4.2.1.59, 4.2.1.60, 4.2.1.61
   (R)-3-Hydroxydodecanoyl-[acyl-carrier protein] → H2O + Trans-Dodec-2-enoyl-[acyl-carrier protein]  (cytosol)
   Genes: DKZ21_09445 or b0954_missing
   KEGG R04965; MetaNetX MNXR94877

41. Enoyl-[acyl-carrier-protein] reductase (NADH) (n-C12:0), EC 2.3.1.-
   H+ + NADH + Trans-Dodec-2-enoyl-[acyl-carrier protein] → Dodecanoyl-ACP (n-C12:0ACP) + NAD+  (cytosol)
   Genes: DKZ21_09425
   MetaNetX MNXR97847

42. 3-oxoacyl-[acyl-carrier-protein] synthase (n-C14:0), EC 2.3.1.86
   Dodecanoyl-ACP (n-C12:0ACP) + H+ + Malonyl acyl carrier protein → 3-Oxotetradecanoyl-[acyl-carrier protein] + Acyl carrier protein + CO2  (cytosol)
   Genes: b2323_missing or DKZ21_09455
   MetaNetX MNXR94957

43. 3-oxoacyl-[acyl-carrier-protein] reductase (n-C14:0), EC 1.1.1.100, 2.3.1.-, 2.3.1.85, 2.3.1.86
   3-Oxotetradecanoyl-[acyl-carrier protein] + H+ + NADPH ⇌ (R)-3-Hydroxytetradecanoyl-[acyl-carrier protein] + NADP+  (cytosol)
   Genes: DKZ21_09460
   KEGG R04566; MetaNetX MNXR94944

44. 3-hydroxyacyl-[acyl-carrier-protein] dehydratase (n-C14:0), EC 2.3.1.-, 2.3.1.85, 2.3.1.86, 4.2.1.59, 4.2.1.61
   (R)-3-Hydroxytetradecanoyl-[acyl-carrier protein] → H2O + Trans-Tetradec-2-enoyl-[acyl-carrier protein]  (cytosol)
   Genes: b0954_missing or DKZ21_09445
   KEGG R04568; MetaNetX MNXR94879

45. Enoyl-[acyl-carrier-protein] reductase (NADH) (n-C14:0), EC 2.3.1.-
   H+ + NADH + Trans-Tetradec-2-enoyl-[acyl-carrier protein] → Myristoyl-ACP (n-C14:0ACP) + NAD+  (cytosol)
   Genes: DKZ21_09425
   MetaNetX MNXR97851

46. 3-oxoacyl-[acyl-carrier-protein] synthase (n-C16:0), EC 2.3.1.86
   H+ + Malonyl acyl carrier protein + Myristoyl-ACP (n-C14:0ACP) → 3-Oxohexadecanoyl-[acyl-carrier protein] + Acyl carrier protein + CO2  (cytosol)
   Genes: b2323_missing or DKZ21_09455
   MetaNetX MNXR94959

47. 3-oxoacyl-[acyl-carrier-protein] reductase (n-C16:0), EC 1.1.1.100, 2.3.1.-, 2.3.1.85, 2.3.1.86
   3-Oxohexadecanoyl-[acyl-carrier protein] + H+ + NADPH ⇌ R-3-hydroxypalmitoyl-[acyl-carrier protein] + NADP+  (cytosol)
   Genes: DKZ21_09460
   KEGG R04543; MetaNetX MNXR94946

48. 3-hydroxyacyl-[acyl-carrier-protein] dehydratase (n-C16:0), EC 2.3.1.-, 2.3.1.85, 2.3.1.86, 4.2.1.59, 4.2.1.61
   R-3-hydroxypalmitoyl-[acyl-carrier protein] → H2O + Trans-Hexadec-2-enoyl-[acyl-carrier protein]  (cytosol)
   Genes: b0954_missing or DKZ21_09445
   KEGG R04544; MetaNetX MNXR94881

49. Enoyl-[acyl-carrier-protein] reductase (NADH) (n-C16:0), EC 1.3.1.9
   H+ + NADH + Trans-Hexadec-2-enoyl-[acyl-carrier protein] → NAD+ + Palmitoyl-ACP (n-C16:0ACP)  (cytosol)
   Genes: DKZ21_09425
   MetaNetX MNXR97855

50. 3-oxoacyl-[acyl-carrier-protein] synthase (n-C18:0), EC 2.3.1.41
   H+ + Malonyl acyl carrier protein + Palmitoyl-ACP (n-C16:0ACP) → 3-Oxooctadecanoyl-[acyl-carrier protein] + Acyl carrier protein + CO2  (cytosol)
   Genes: DKZ21_09455 or b2323_missing
   MetaNetX MNXR94961

51. 3-oxoacyl-[acyl-carrier-protein] reductase (n-C18:0), EC 1.1.1.100
   3-Oxooctadecanoyl-[acyl-carrier protein] + H+ + NADPH ⇌ (R)-3-Hydroxyoctadecanoyl-[acyl-carrier protein] + NADP+  (cytosol)
   Genes: DKZ21_09460
   MetaNetX MNXR94948

52. 3-hydroxyacyl-[acyl-carrier-protein] dehydratase (n-C18:0), EC 2.3.1.-, 4.2.1.-, 4.2.1.61
   (R)-3-Hydroxyoctadecanoyl-[acyl-carrier protein] → H2O + Trans-octadec-2-enoyl-[acyl-carrier protein]  (cytosol)
   Genes: b0954_missing or DKZ21_09445
   KEGG R07764; MetaNetX MNXR94883

53. Enoyl-[acyl-carrier-protein] reductase (NADH) (n-C18:0), EC 1.3.1.9
   H+ + NADH + Trans-octadec-2-enoyl-[acyl-carrier protein] → NAD+ + Octadecanoyl-ACP (n-C18:0ACP)  (cytosol)
   Genes: DKZ21_09425
   MetaNetX MNXR97859

54. Enoyl-[acyl-carrier-protein] reductase (NADPH) (n-C18:0), EC 1.3.1.10
   H+ + NADPH + Trans-octadec-2-enoyl-[acyl-carrier protein] → NADP+ + Octadecanoyl-ACP (n-C18:0ACP)  (cytosol)
   Genes: DKZ21_09425
   MetaNetX MNXR97860

55. Enoyl-[acyl-carrier-protein] reductase (NADPH) (n-C16:0), EC 1.3.1.10
   H+ + NADPH + Trans-Hexadec-2-enoyl-[acyl-carrier protein] → NADP+ + Palmitoyl-ACP (n-C16:0ACP)  (cytosol)
   Genes: DKZ21_09425
   MetaNetX MNXR97856

56. Enoyl-[acyl-carrier-protein] reductase (NADPH) (n-C14:0), EC 2.3.1.86
   H+ + NADPH + Trans-Tetradec-2-enoyl-[acyl-carrier protein] → Myristoyl-ACP (n-C14:0ACP) + NADP+  (cytosol)
   Genes: DKZ21_09425
   MetaNetX MNXR97852

57. Enoyl-[acyl-carrier-protein] reductase (NADPH) (n-C12:0), EC 2.3.1.86
   H+ + NADPH + Trans-Dodec-2-enoyl-[acyl-carrier protein] → Dodecanoyl-ACP (n-C12:0ACP) + NADP+  (cytosol)
   Genes: DKZ21_09425
   MetaNetX MNXR97848

58. Enoyl-[acyl-carrier-protein] reductase (NADPH) (n-C10:0), EC 2.3.1.86
   H+ + NADPH + Trans-Dec-2-enoyl-[acyl-carrier protein] → Decanoyl-ACP (n-C10:0ACP) + NADP+  (cytosol)
   Genes: DKZ21_09425
   MetaNetX MNXR97846

59. Enoyl-[acyl-carrier-protein] reductase (NADPH) (n-C8:0), EC 2.3.1.86
   H+ + NADPH + Trans-Oct-2-enoyl-[acyl-carrier protein] → NADP+ + Octanoyl acyl carrier protein  (cytosol)
   Genes: DKZ21_09425
   MetaNetX MNXR97868

60. Enoyl-[acyl-carrier-protein] reductase (NADPH) (n-C6:0), EC 2.3.1.86
   H+ + NADPH + Trans-Hex-2-enoyl-[acyl-carrier protein] → Hexanoyl acyl carrier protein + NADP+  (cytosol)
   Genes: DKZ21_09425
   MetaNetX MNXR97866

61. Enoyl-[acyl-carrier-protein] reductase (NADPH) (n-C4:0), EC 2.3.1.86
   But 2 enoyl acyl carrier protein + H+ + NADPH → Butyryl acyl carrier protein + NADP+  (cytosol)
   Genes: DKZ21_09425
   MetaNetX MNXR97864

62. D-alanine-D-alanine ligase (reversible), EC 6.3.2.4
   2 D-Alanine + ATP ⇌ ADP + D-Alanyl-D-alanine + H+ + Phosphate  (cytosol)
   Genes: DKZ21_08630 or b0092_missing
   Rhea 11224, 11225; KEGG R01150; MetaNetX MNXR95678

63. UDP-N-acetylmuramoyl-L-alanyl-D-glutamyl-meso-2,6-diaminopimeloyl-D-alanyl-D-alanine synthetase, EC 6.3.2.10
   D-Alanyl-D-alanine + ATP + UDP-N-acetylmuramoyl-L-alanyl-D-gamma-glutamyl-meso-2,6-diaminopimelate → ADP + H+ + Phosphate + UDP-N-acetylmuramoyl-L-alanyl-D-glutamyl-meso-2,6-diaminopimeloyl-D-alanyl-D-alanine  (cytosol)
   Genes: DKZ21_09930
   MetaNetX MNXR105094

64. Phospho-N-acetylmuramoyl-pentapeptide-transferase (meso-2,6-diaminopimelate), EC 2.7.8.13
   Undecaprenyl phosphate + UDP-N-acetylmuramoyl-L-alanyl-D-glutamyl-meso-2,6-diaminopimeloyl-D-alanyl-D-alanine → Undecaprenyl-diphospho-N-acetylmuramoyl-L-alanyl-D-glutamyl-meso-2,6-diaminopimeloyl-D-alanyl-D-alanine + UMP  (cytosol)
   Genes: DKZ21_02730
   MetaNetX MNXR102373

65. UDP-N-acetylglucosamine-N-acetylmuramyl-(pentapeptide)pyrophosphoryl-undecaprenol N-acetylglucosamine transferase, EC 2.4.1.227
   UDP-N-acetyl-D-glucosamine + Undecaprenyl-diphospho-N-acetylmuramoyl-L-alanyl-D-glutamyl-meso-2,6-diaminopimeloyl-D-alanyl-D-alanine → H+ + Undecaprenyl-diphospho-N-acetylmuramoyl-(N-acetylglucosamine)-L-ala-D-glu-meso-2,6-diaminopimeloyl-D-ala-D-ala + UDP  (cytosol)
   Genes: DKZ21_02740
   MetaNetX MNXR105037

66. Undecaprenyl-phosphate glucose phosphotransferase
   Undecaprenyl phosphate + UDPglucose ⇌ Undecaprenol-diphosphate-glucose + UMP  (cytosol)
   Genes: DKZ21_02140

67. Glucosamine-1-phosphate N-acetyltransferase, EC 2.3.1.157, 2.3.1.4
   Acetyl-CoA + D-Glucosamine 1-phosphate → N-Acetyl-D-glucosamine 1-phosphate + CoA + H+  (cytosol)
   Genes: DKZ21_06135
   MetaNetX MNXR99841

68. UDP-N-acetylglucosamine diphosphorylase, EC 2.7.7.23
   N-Acetyl-D-glucosamine 1-phosphate + H+ + UTP → Diphosphate + UDP-N-acetyl-D-glucosamine  (cytosol)
   Genes: DKZ21_06135
   MetaNetX MNXR105033

69. Poly-?-1,6-N-acetyl-D-glucosamine synthase
   Poly-?-1,6-N-acetyl-D-glucosamine + UDP ⇌ UDP-N-acetyl-D-glucosamine  (cytosol)
   Genes: b1021_missing and DKZ21_08620

70. UDP-N-acetylglucosamine 2-epimerase, EC 5.1.3.14
   UDP-N-acetyl-D-glucosamine ⇌ UDP-N-acetyl-D-mannosamine  (cytosol)
   Genes: DKZ21_04730 or DKZ21_02070
   Rhea 17213, 17214; KEGG R00420; MetaNetX MNXR105024

71. UDP-N-acetylglucosamine 1-carboxyvinyltransferase, EC 2.5.1.7
   Phosphoenolpyruvate + UDP-N-acetyl-D-glucosamine → Phosphate + UDP-N-acetyl-3-O-(1-carboxyvinyl)-D-glucosamine  (cytosol)
   Genes: DKZ21_10850 or DKZ21_10605
   Rhea 18681, 18682; KEGG R00660; MetaNetX MNXR105032

72. UDP-N-acetylenolpyruvoylglucosamine reductase, EC 1.3.1.98
   H+ + NADPH + UDP-N-acetyl-3-O-(1-carboxyvinyl)-D-glucosamine → NADP+ + UDP-N-acetylmuramate  (cytosol)
   Genes: DKZ21_08215
   Rhea 12248, 12249; KEGG R03192; MetaNetX MNXR105041

73. UDP-N-acetylmuramoyl-L-alanine synthetase, EC 6.3.2.8
   L-Alanine + ATP + UDP-N-acetylmuramate → ADP + H+ + Phosphate + UDP-N-acetylmuramoyl-L-alanine  (cytosol)
   Genes: DKZ21_00795
   Rhea 23372, 23373; KEGG R03193; MetaNetX MNXR105039

74. UDP-N-acetylmuramoyl-L-alanyl-D-glutamate synthetase, EC 6.3.2.9
   ATP + D-Glutamate + UDP-N-acetylmuramoyl-L-alanine → ADP + H+ + Phosphate + UDP-N-acetylmuramoyl-L-alanyl-D-glutamate  (cytosol)
   Genes: DKZ21_02735
   Rhea 16429, 16430; KEGG R02783; MetaNetX MNXR105038

75. UDP-N-acetylmuramoyl-L-alanyl-D-glutamyl-meso-2,6-diaminopimelate synthetase, EC 6.3.2.13
   Meso-2,6-Diaminoheptanedioate + ATP + UDP-N-acetylmuramoyl-L-alanyl-D-glutamate → ADP + H+ + Phosphate + UDP-N-acetylmuramoyl-L-alanyl-D-gamma-glutamyl-meso-2,6-diaminopimelate  (cytosol)
   Genes: DKZ21_08505 or DKZ21_07115
   MetaNetX MNXR105013

76. glucose-1-phosphate thymidylyltransferase
   DTTP + D-Glucose 1-phosphate + H+ → dTDPglucose + Diphosphate  (cytosol)
   Genes: DKZ21_02155

77. DTDPglucose 4 6 dehydratase
   dTDPglucose → DTDP-4-dehydro-6-deoxy-D-glucose + H2O  (cytosol)
   Genes: LLMG_RS01105_missing

78. DTDP-4-dehydrorhamnose 3,5-epimerase, EC 5.1.3.13
   DTDP-4-dehydro-6-deoxy-D-glucose ⇌ DTDP-4-dehydro-6-deoxy-L-mannose  (cytosol)
   Genes: LLMG_RS01095_missing
   Rhea 16969, 16970; KEGG R06514; MetaNetX MNXR104759

79. DTDP 4 dehydrorhamnose reductase, EC 1.1.1.133
   dTDP 6 deoxy L mannose [default] + NADP+ [cytosol] ⇌ DTDP-4-dehydro-6-deoxy-L-mannose [cytosol] + H+ [cytosol] + NADPH [cytosol]
   Genes: LLMG_RS01110_missing

80. UTP-glucose-1-phosphate uridylyltransferase (irreversible), EC 2.7.7.64, 2.7.7.9
   D-Glucose 1-phosphate + H+ + UTP ⇌ Diphosphate + UDPglucose  (cytosol)
   Genes: DKZ21_04995
   Rhea 19889, 19890; KEGG R00289; MetaNetX MNXR100022

81. Glutamine-fructose-6-phosphate transaminase, EC 2.6.1.16
   D-Fructose 6-phosphate + L-Glutamine → D-Glucosamine 6-phosphate + L-Glutamate  (cytosol)
   Genes: DKZ21_08250
   MetaNetX MNXR100107

82. Phosphoglucosamine mutase, EC 5.4.2.10
   D-Glucosamine 1-phosphate ⇌ D-Glucosamine 6-phosphate  (cytosol)
   Genes: DKZ21_08245
   Rhea 23424, 23425; KEGG R02060; MetaNetX MNXR102526

83. Glutamate racemase, EC 5.1.1.3
   D-Glutamate ⇌ L-Glutamate  (cytosol)
   Genes: DKZ21_05345
   Rhea 12813, 12814; KEGG R00260; MetaNetX MNXR100288

84. Myo-inositol 1-phosphatase, EC 3.1.3.25
   H2O + 1D-myo-Inositol 1-phosphate → Myo-Inositol + Phosphate  (cytosol)
   Genes: DKZ21_02965 or DKZ21_08385
   Rhea 27670, 27671; KEGG R01185; MetaNetX MNXR101570

85. Undecaprenyl-diphosphatase
   H2O + Undecaprenyl diphosphate → H+ + Phosphate + Undecaprenyl phosphate  (cytosol)
   Rhea 17069, 17070; MetaNetX MNXR105042

86. UDPgalactopyranose mutase, EC 5.4.99.9
   UDPgalactose → UDP-D-galacto-1,4-furanose  (cytosol)
   Genes: DKZ21_02145 or lp_1219_missing
   Rhea 24132, 24133; KEGG R00505; MetaNetX MNXR105058

87. ?-D-xyloside xylohydrolase
   H2O + Isoprimeverose → D-Glucose + D-Xylose  (cytosol)
   Genes: DKZ21_10245

Genes: b0954_missing, DKZ21_09445, DKZ21_09460, b2323_missing, DKZ21_09455, DKZ21_08630, b0092_missing, DKZ21_09425, DKZ21_04850, DKZ21_06135, DKZ21_02155, DKZ21_04995, DKZ21_08250, DKZ21_05345, DKZ21_02965, DKZ21_08385, DKZ21_02730, DKZ21_08245, b1021_missing, DKZ21_08620, LLMG_RS01095_missing, LLMG_RS01110_missing, LLMG_RS01105_missing, DKZ21_08505, DKZ21_07115, DKZ21_04730, DKZ21_02070, DKZ21_10850, DKZ21_10605, DKZ21_02740, DKZ21_02735, DKZ21_00795, DKZ21_08215, DKZ21_02145, lp_1219_missing, DKZ21_02140, DKZ21_09930, DKZ21_10245